iECW_1372 (pascalaldo/bigg_models_data): Lipopolysaccharide Biosynthesis   Recycling
Organism: an organism or community that the file does not name
9 reactions and 5 genes.

reaction | equation | compartment | EC | gene rule | PMID
UACGAM4E: UDP glucosamine 4 epimerase | UDP-N-acetyl-D-glucosamine => UDP N acetyl D galactosamine | cytosol | - | ECW_m4491 | -
GLCR1TRB1: glucosyltransferase I LPS R1 core synthesis | UDPglucose + R1 glucosyl inner core oligosaccharide lipid A with laurate => UDP + H+ + R1 glucosyl glucosyl inner core oligosaccharide lipid A with laurate | cytosol | - | ECW_m2773 | -
GALR1TRB1: galactosyltransferase I LPS R1 core synthesis | UDPgalactose + R1 glucosyl glucosyl glucosyl inner core oligosaccharide lipid A with laurate => R1 galactosyl glucosyl glucosyl glucosyl inner core oligosaccharide lipid A with laurate + UDP + H+ | cytosol | - | ECW_m2770 | -
GALR1TRB2: galactosyltransferase II LPS R1 core synthesis | R1 galactosyl glucosyl glucosyl glucosyl inner core oligosaccharide lipid A with laurate + UDPgalactose => core oligosaccharide lipid A with laurate + UDP + H+ | cytosol | - | ECW_m2772 | -
HEPKB2: LPS heptose kinase II LPS core synthesis | heptosyl phospho heptosyl heptosyl kdo2 lipidA with laurate + ATP => ADP + R1 inner core oligosaccharide lipid A E coli with laurate + H+ | cytosol | - | ECW_m2771 | -
GLCR1TRA1: glucosyltransferase I LPS R1 core synthesis | R1 glucosyl inner core oligosaccharide lipid A + UDPglucose => R1 glucosyl glucosyl inner core oligosaccharide lipid A + UDP + H+ | cytosol | - | ECW_m2773 | -
HEPKA2: LPS heptose kinase II LPS core synthesis | heptosyl phospho heptosyl heptosyl kdo2 lipidA + ATP => R1 inner core oligosaccharide lipid A E coli + ADP + H+ | cytosol | - | ECW_m2771 | -
GALR1TRA1: galactosyltransferase I LPS R1 core synthesis | R1 glucosyl glucosyl glucosyl inner core oligosaccharide lipid A + UDPgalactose => R1 galactosyl glucosyl glucosyl glucosyl inner core oligosaccharide lipid A + UDP + H+ | cytosol | - | ECW_m2770 | -
GALR1TRA2: galactosyltransferase II LPS R1 core synthesis | R1 galactosyl glucosyl glucosyl glucosyl inner core oligosaccharide lipid A + UDPgalactose => core oligosaccharide lipid A + UDP + H+ | cytosol | - | ECW_m2772 | -

Genes: ECW_m4491, ECW_m2773, ECW_m2772, ECW_m2770, ECW_m2771